Degradation of aromatic compounds - Nocardioides rotundus
KEGG pathway nro01220
Organism: Nocardioides rotundus (Prokaryotes > Bacteria > Actinomycetota > Nocardioides)
The steps and any description are KEGG's general ones. This genome's genes are matched to them by orthology.
Only part of this genome's gene assignments is listed here.
Class: Pathway map

[Catechol ortho-cleavage, catechol => 3-oxoadipate (module M00568, partly present)]
1. Catechol => cis,cis-Muconate. Catechol + Oxygen <=> cis,cis-Muconate (R00817, EC 1.13.11.1). Catalysed by catechol 1,2-dioxygenase: catA (K8W59_01915).
2. cis,cis-Muconate => (S)-5-Oxo-2,5-dihydrofuran-2-acetate. Reaction R06989.
3. (S)-5-Oxo-2,5-dihydrofuran-2-acetate <=> 2-Oxo-2,3-dihydrofuran-5-acetate (R06990, EC 5.3.3.4). Catalysed by muconolactone D-isomerase: catC (K8W59_01910).
4. 2-Oxo-2,3-dihydrofuran-5-acetate => 3-Oxoadipate. 2-Oxo-2,3-dihydrofuran-5-acetate + H2O <=> 3-Oxoadipate (R02991, EC 3.1.1.24). Catalysed by 3-oxoadipate enol-lactonase / 4-carboxymuconolactone decarboxylase: pcaC (K8W59_17635).

[Further reactions]
  Benzoate => (1R,6S)-1,6-Dihydroxycyclohexa-2,4-diene-1-carboxylate. Benzoate + NADH + H+ + Oxygen <=> (1R,6S)-1,6-Dihydroxycyclohexa-2,4-diene-1-carboxylate + NAD+ (R05621, EC 1.14.12.10). Catalysed by benzoate/toluate 1,2-dioxygenase subunit alpha: benA (K8W59_01930); benzoate/toluate 1,2-dioxygenase subunit beta: benB (K8W59_01935).
  Toluate => cis-1,2-Dihydroxy-4-methylcyclohexa-3,5-diene-1-carboxylate. Toluate + Oxygen + NADH + H+ <=> cis-1,2-Dihydroxy-4-methylcyclohexa-3,5-diene-1-carboxylate + NAD+ (R05290, EC 1.14.12.-). Catalysed by benzoate/toluate 1,2-dioxygenase subunit alpha: benA; benzoate/toluate 1,2-dioxygenase subunit beta: benB.
  o-Toluate => 1,2-Dihydroxy-6-methylcyclohexa-3,5-dienecarboxylate. o-Toluate + Oxygen + NADH + H+ <=> 1,2-Dihydroxy-6-methylcyclohexa-3,5-dienecarboxylate + NAD+ (R05428, EC 1.14.12.-). Catalysed by benzoate/toluate 1,2-dioxygenase subunit alpha: benA; benzoate/toluate 1,2-dioxygenase subunit beta: benB.
  m-Methylbenzoate => 1,6-Dihydroxy-5-methylcyclohexa-2,4-dienecarboxylate. m-Methylbenzoate + NADH + Oxygen + H+ <=> 1,6-Dihydroxy-5-methylcyclohexa-2,4-dienecarboxylate + NAD+ (R05665, EC 1.14.12.-). Catalysed by benzoate/toluate 1,2-dioxygenase subunit alpha: benA; benzoate/toluate 1,2-dioxygenase subunit beta: benB.
  4-Methylcatechol => 3-Methyl-cis,cis-hexadienedioate. 4-Methylcatechol + Oxygen <=> 3-Methyl-cis,cis-hexadienedioate (R05299, EC 1.13.11.1). Catalysed by catechol 1,2-dioxygenase: catA.
  Toluate => cis-1,2-Dihydroxy-4-methylcyclohexa-3,5-diene-1-carboxylate. Toluate + Oxygen + NADPH + H+ <=> cis-1,2-Dihydroxy-4-methylcyclohexa-3,5-diene-1-carboxylate + NADP+ (R05291, EC 1.14.12.-). Catalysed by benzoate/toluate 1,2-dioxygenase subunit alpha: benA; benzoate/toluate 1,2-dioxygenase subunit beta: benB.
  3,4-Dihydroxybenzoate => 3-Carboxy-cis,cis-muconate. 3,4-Dihydroxybenzoate + Oxygen <=> 3-Carboxy-cis,cis-muconate (R01631, EC 1.13.11.3). Catalysed by protocatechuate 3,4-dioxygenase, alpha subunit: pcaG (K8W59_17625); protocatechuate 3,4-dioxygenase, beta subunit: pcaH (K8W59_17620).
  3-Carboxy-cis,cis-muconate => 2-Carboxy-2,5-dihydro-5-oxofuran-2-acetate. 2-Carboxy-2,5-dihydro-5-oxofuran-2-acetate <=> 3-Carboxy-cis,cis-muconate (R03307, EC 5.5.1.2). Catalysed by 3-carboxy-cis,cis-muconate cycloisomerase: K8W59_17630.
  2-Carboxy-2,5-dihydro-5-oxofuran-2-acetate => 2-Oxo-2,3-dihydrofuran-5-acetate. 2-Carboxy-2,5-dihydro-5-oxofuran-2-acetate <=> 2-Oxo-2,3-dihydrofuran-5-acetate + CO2 (R03470, EC 4.1.1.44). Catalysed by 3-oxoadipate enol-lactonase / 4-carboxymuconolactone decarboxylase: pcaC.
  4-Hydroxybenzoate => 3,4-Dihydroxybenzoate. 4-Hydroxybenzoate + Oxygen + NADPH + H+ <=> 3,4-Dihydroxybenzoate + NADP+ + H2O (R01298, EC 1.14.13.2). Catalysed by p-hydroxybenzoate 3-monooxygenase: K8W59_17610.
  Benzoate => (1R,6S)-1,6-Dihydroxycyclohexa-2,4-diene-1-carboxylate. Benzoate + NADPH + H+ + Oxygen <=> (1R,6S)-1,6-Dihydroxycyclohexa-2,4-diene-1-carboxylate + NADP+ (R05622, EC 1.14.12.10). Catalysed by benzoate/toluate 1,2-dioxygenase subunit alpha: benA; benzoate/toluate 1,2-dioxygenase subunit beta: benB.
  2,4-Dichlorophenol => 3,5-Dichlorocatechol. 2,4-Dichlorophenol + Oxygen + NADPH + H+ <=> 3,5-Dichlorocatechol + NADP+ + H2O (R03997, EC 1.14.13.20). Catalysed by 2,4-dichlorophenol 6-monooxygenase: K8W59_17650, K8W59_18520.
  2-Chloromaleylacetate => 2-Maleylacetate. 2-Chloromaleylacetate + NADH <=> 2-Maleylacetate + NAD+ + Cl- (R05355, EC 1.3.1.32). Catalysed by maleylacetate reductase: K8W59_17645.
  4-Chlorophenol => 4-Chlorocatechol. 4-Chlorophenol + Oxygen + NADPH + H+ <=> 4-Chlorocatechol + NADP+ + H2O (R05441, EC 1.14.13.20). Catalysed by 2,4-dichlorophenol 6-monooxygenase: K8W59_17650, K8W59_18520.
  2-Bromomaleylacetate => 2-Maleylacetate. 2-Bromomaleylacetate + NADH + H+ <=> 2-Maleylacetate + NAD+ + Bromide (R07781, EC 1.3.1.32). Catalysed by maleylacetate reductase: K8W59_17645.
  2-Fluorobenzoate => 6-Fluorocyclohexadiene-cis,cis-1,2-diol-1-carboxylate. 2-Fluorobenzoate + NADH + H+ + Oxygen <=> 6-Fluorocyclohexadiene-cis,cis-1,2-diol-1-carboxylate + NAD+ (R08101, EC 1.14.12.10). Catalysed by benzoate/toluate 1,2-dioxygenase subunit alpha: benA; benzoate/toluate 1,2-dioxygenase subunit beta: benB.
  3-Fluorobenzoate => 5-Fluorocyclohexadiene-cis,cis-1,2-diol-1-carboxylate. 3-Fluorobenzoate + NADH + H+ + Oxygen <=> 5-Fluorocyclohexadiene-cis,cis-1,2-diol-1-carboxylate + NAD+ (R08109, EC 1.14.12.10). Catalysed by benzoate/toluate 1,2-dioxygenase subunit alpha: benA; benzoate/toluate 1,2-dioxygenase subunit beta: benB.
  4-Fluorobenzoate => 4-Fluorocyclohexadiene-cis,cis-1,2-diol-1-carboxylate. 4-Fluorobenzoate + NADH + H+ + Oxygen <=> 4-Fluorocyclohexadiene-cis,cis-1,2-diol-1-carboxylate + NAD+ (R08110, EC 1.14.12.10). Catalysed by benzoate/toluate 1,2-dioxygenase subunit alpha: benA; benzoate/toluate 1,2-dioxygenase subunit beta: benB.
